# Cardiolipin Biosynthesis CL(i-13:0/i-16:0/a-17:0/a-13:0) (SMP0058242, PW059167)

Organism: Homo sapiens
Category: Disease

## Summary
Cardiolipin (CL) is an important component of the inner mitochondrial membrane where it constitutes about 20% of the total lipid composition. It is essential for the optimal function of numerous enzymes that are involved in mitochondrial energy metabolism. (Wikipedia) Cardiolipin biosynthesis occurs mainly in the mitochondria, but there also exists an alternative synthesis route for CDP-diacylglycerol that takes place in the endoplasmic reticulum. This second route may supplement this pathway. All membrane-localized enzymes are coloured dark green in the image. First, dihydroxyacetone phosphate (or glycerone phosphate) from glycolysis is used by the cytosolic enzyme glycerol-3-phosphate dehydrogenase [NAD(+)] to synthesize sn-glycerol 3-phosphate. Second, the mitochondrial outer membrane enzyme glycerol-3-phosphate acyltransferase esterifies an acyl-group to the sn-1 position of sn-glycerol 3-phosphate to form 1-acyl-sn-glycerol 3-phosphate (lysophosphatidic acid or LPA). Third, the enzyme 1-acyl-sn-glycerol-3-phosphate acyltransferase converts LPA into phosphatidic acid (PA or 1,2-diacyl-sn-glycerol 3-phosphate) by esterifying an acyl-group to the sn-2 position of the glycerol backbone. PA is then transferred to the inner mitochondrial membrane to continue cardiolipin synthesis. Fourth, magnesium-dependent phosphatidate cytidylyltransferase catalyzes the conversion of PA into CDP-diacylglycerol. Fifth, CDP-diacylglycerol--glycerol-3-phosphate 3-phosphatidyltransferase synthesizes phosphatidylglycerophosphate (PGP). Sixth, phosphatidylglycerophosphatase and protein-tyrosine phosphatase dephosphorylates PGP to form phosphatidylglycerol (PG). Last, cardiolipin synthase catalyzes the synthesis of cardiolipin by transferring a phosphatidyl group from a second CDP-diacylglycerol to PG. It requires a divalent metal cation cofactor. Newly synthesized cardiolipins undergo remodeling, a process carried out by the enzyme tafazzin. A mutated tafazzin gene disrupts this post-synthetic remodeling and causes Barth syndrome (BTHS), an X-linked human disease (PMID: 16973164). BTHS patients seem to lack acyl specificity and consequently, many potential cardiolipin species can exist (PMID: 16226238).

## Reactions and transport
1. NADH + Dihydroxyacetone phosphate + Hydrogen Ion => NAD + Glycerol 3-phosphate; enzyme: Glycerol-3-phosphate dehydrogenase [NAD(+)], cytoplasmic (GPD1)
2. Isotridecanoyl-CoA + Glycerol 3-phosphate => Coenzyme A + LPA(i-13:0/0:0); enzyme: Glycerol-3-phosphate acyltransferase 1, mitochondrial (GPAM)
3. LPA(i-13:0/0:0) + Isohexadecanoyl-CoA => Coenzyme A + PA(i-13:0/i-16:0); enzyme: 1-acyl-sn-glycerol-3-phosphate acyltransferase epsilon (AGPAT5)
4. PA(i-13:0/i-16:0) + Cytidine triphosphate => CDP-DG(i-13:0/i-16:0) + Pyrophosphate; enzyme: Phosphatidate cytidylyltransferase 2 (CDS2); EC 2.7.7.41
5. CDP-DG(i-13:0/i-16:0) + Glycerol 3-phosphate => Cytidine monophosphate + PGP(i-13:0/i-16:0); enzyme: CDP-diacylglycerol--glycerol-3-phosphate 3-phosphatidyltransferase, mitochondrial (PGS1); EC 2.7.8.5
6. Water + PGP(i-13:0/i-16:0) => PG(i-13:0/i-16:0) + Phosphate; enzyme: Phosphatidylglycerophosphatase and protein-tyrosine phosphatase 1 (PTPMT1)
7. PG(i-13:0/i-16:0) + CDP-DG(a-17:0/a-13:0) => Cytidine monophosphate + CL(i-13:0/i-16:0/a-17:0/a-13:0); enzyme: Cardiolipin synthase (CRLS1)

## Linked pathways
Glycolysis via Dihydroxyacetone phosphate

## Proteins
Phosphatidate cytidylyltransferase 2 (CDS2, O95674); Cardiolipin synthase (CRLS1, Q9UJA2); CDP-diacylglycerol--glycerol-3-phosphate 3-phosphatidyltransferase, mitochondrial (PGS1, Q32NB8); Glycerol-3-phosphate acyltransferase 1, mitochondrial (GPAM, Q9HCL2); Glycerol-3-phosphate dehydrogenase [NAD(+)], cytoplasmic (GPD1, P21695); Phosphatidylglycerophosphatase and protein-tyrosine phosphatase 1 (PTPMT1, Q8WUK0); 1-acyl-sn-glycerol-3-phosphate acyltransferase epsilon (AGPAT5, Q9NUQ2)

## Metabolites
CDP-DG(a-17:0/a-13:0); CDP-DG(i-13:0/i-16:0); CL(i-13:0/i-16:0/a-17:0/a-13:0); Coenzyme A; Cytidine monophosphate; Cytidine triphosphate; Dihydroxyacetone phosphate; Glycerol 3-phosphate; Hydrogen Ion; Isohexadecanoyl-CoA; Isotridecanoyl-CoA; LPA(i-13:0/0:0); NAD; NADH; PA(i-13:0/i-16:0); PG(i-13:0/i-16:0); PGP(i-13:0/i-16:0); Phosphate; Pyrophosphate; Water

## References
PMID 16678169, PMID 21173190, PMID 22409430, PMID 18238778, PMID 16460752, PMID 24549054, PMID 7772607, PMID 14702039, PMID 17974005